One subsystem of bin_197 (David-Lee86/min-com-choc), a genome-scale metabolic model of an organism or community that the file does not name: 4 reactions and 5 genes.

- ADP + a reduced thioredoxin -> dADP + an oxidized thioredoxin + H2O in the cytosol. ADP reductase, encoded by (bin_197_contig5_87970_89616_-) or (bin_197_contig5_89628_90134_-) or (bin_197_contig5_86932_87942_-).
- ATP + dADP -> ADP + dATP in the cytosol. ATP:nucleoside-diphosphate phosphatransferase, encoded by bin_197_contig2_270226_270648_+.
- ADP + a reduced NrdH glutaredoxin-like protein -> dADP + an oxidized NrdH glutaredoxin-like protein + H2O in the cytosol. RXN0-747, encoded by (bin_197_contig5_87970_89616_-) or (bin_197_contig5_89628_90134_-) or (bin_197_contig5_86932_87942_-).
- formate + ATP + H+ -> CO2 + dATP + H2O in the cytosol. RXN0-745, encoded by bin_197_contig7_374773_376995_-.

Genes: bin_197_contig5_87970_89616_-, bin_197_contig5_89628_90134_-, bin_197_contig5_86932_87942_-, bin_197_contig7_374773_376995_-, bin_197_contig2_270226_270648_+

Subsystem: adenosine deoxyribonucleotides de novo biosynthesis II